Miscellaneous in Escherichia coli B171
Subsystem of AGORA2 Escherichia coli B171, a genome-scale metabolic model of Escherichia coli B171, version 2.01. It holds 15 reactions and 27 genes.

reaction | equation | compartment | EC | gene rule | PMID
ADP:alpha-D-aldose-1-phosphate adenylyltransferase | ADP + beta-L-Aldose 1-phosphate <-> ADP-aldose + phosphate | cytosol | - | WP_001090383.1 | -
Amide hydrolase | Amide + H2O <-> R total + Ammonium | cytosol | - | ECB171_RS20820 or WP_001298964.1 | -
cyclic 2,3-diphosphoglycerate synthase | 2,3-bisphosphonato-D-glycerate(5-) + ATP + H+ <-> ADP + Cyclic 2,3-bisphospho-D-glycerate + phosphate | cytosol | - | WP_001219242.1 or ECB171_RS12480 | -
D-Glyceraldehyde 3-phosphate phosphatase | L-arginine + Glyceraldehyde 3-phosphate <-> H+ + L-N2-(2-Carboxyethyl)arginine + phosphate | cytosol | - | WP_000357259.1 or ECB171_RS19060 | -
Carboxylic Acid Dissociation | CO2 + H2O <-> H+ + Bicarbonate | cytosol | 4.2.1.1 | ECB171_RS10505 or ECB171_RS14450 or WP_000658656.1 or WP_000651599.1 | -
Peptidylproline Cis-Trans-Isomerase | Peptidylproline-(Omega=0) <-> Peptidylproline-(Omega=180) | cytosol | 5.2.1.8 | WP_000969363.1 or WP_000861325.1 | -
Aminoacyl-tRNA Aminoacylhydrolase | N-Substituted-Aminoacyl-tRNA + H2O -> N-Substituted-Amino-Acid + tRNA | cytosol | 3.1.1.29 | ECB171_RS19805 | -
S-Adenosyl-L-Methionine:2- (3-Carboxy-3-Aminopropyl)-L-Histidine Methyltransferase | Peptide-2-[3-Carboxy-3-(Methylammonio)Propyl]-L-Histidine + S-Adenosyl-L-homocysteine + H+ <-> Peptide-2-(3-Carboxy-3-Aminopropyl)-L-Histidine + S-Adenosyl-L-methionine | cytosol | 2.1.1.98 | WP_000068701.1 | -
alcohol:NAD+ oxidoreductase | 2-Hydroxymethylnaphthalene + NAD+ <-> 2-Naphthaldehyde + H+ + NADH | cytosol | - | ECB171_RS01855 or ECB171_RS05415 or ECB171_RS00825 or ECB171_RS10575 or WP_000737339.1 or WP_000855625.1 or ECB171_RS10240 | -
alcohol:NAD+ oxidoreductase | 1-Hydroxymethylnaphthalene + NAD+ <-> 1-Naphthaldehyde + H+ + NADH | cytosol | - | WP_000737339.1 or WP_000855625.1 or ECB171_RS00825 or ECB171_RS10575 or ECB171_RS10240 or ECB171_RS05415 or ECB171_RS01855 | -
NAD+:peptide-diphthamide N-(ADP-D-ribosyl)transferase | NAD+ + Peptide diphthamide <-> H+ + Nicotinamide + Peptide N-(ADP-D-ribosyl)diphthamide | cytosol | - | WP_000477808.1 or ECB171_RS19430 | -
primary_alcohol:NAD+ oxidoreductase | Primary alcohol + NAD+ <-> Aldehyde + H+ + NADH | cytosol | - | ECB171_RS05415 or ECB171_RS01855 or ECB171_RS10240 or ECB171_RS10575 or ECB171_RS00825 or WP_000737339.1 or WP_000855625.1 | -
[Acetyl-CoA carboxylase] phosphate phosphohydrolase | [Acetyl-CoA carboxylase] phosphate + H2O <-> [Acetyl-CoA carboxylase] + H+ + phosphate | cytosol | - | WP_000057871.1 | -
Peroxidase (Multiple Substrates) | Hydrogen peroxide + methanol -> formaldehyde + 2 H2O | cytosol | 1.11.1.21, 1.11.1.6, 1.11.1.7 | (ECB171_RS15935 or ECB171_RS20890) or ECB171_RS20890 | -
Secondary_alcohol:NAD+ oxidoreductase | Secondary alcohol + NAD+ <-> H+ + Ketone + NADH | cytosol | - | ECB171_RS10240 or WP_000737339.1 or WP_000855625.1 or ECB171_RS10575 or ECB171_RS00825 or ECB171_RS05415 or ECB171_RS01855 | -

Genes: WP_001090383.1, ECB171_RS20820, WP_001298964.1, WP_001219242.1, ECB171_RS12480, WP_000357259.1, ECB171_RS19060, ECB171_RS10505, ECB171_RS14450, WP_000658656.1, WP_000651599.1, WP_000969363.1, WP_000861325.1, ECB171_RS19805, WP_000068701.1, ECB171_RS01855, ECB171_RS05415, ECB171_RS00825, ECB171_RS10575, WP_000737339.1, WP_000855625.1, ECB171_RS10240, WP_000477808.1, ECB171_RS19430, WP_000057871.1, ECB171_RS15935, ECB171_RS20890